Cardiolipin Biosynthesis CL(i-13:0/i-15:0/19:0/i-20:0) (SMP0434091)

Organism: Homo sapiens
Category: Metabolite Pathway / Metabolic

Description
Cardiolipin (CL) is an important component of the inner mitochondrial membrane where it constitutes about 20% of the total lipid composition. It is essential for the optimal function of numerous enzymes that are involved in mitochondrial energy metabolism (Wikipedia). Cardiolipin biosynthesis occurs mainly in the mitochondria, but there also exists an alternative synthesis route for CDP-diacylglycerol that takes place in the endoplasmic reticulum. This second route may supplement this pathway. All membrane-localized enzymes are coloured dark green in the image. First, dihydroxyacetone phosphate (or glycerone phosphate) from glycolysis is used by the cytosolic enzyme glycerol-3-phosphate dehydrogenase [NAD(+)] to synthesize sn-glycerol 3-phosphate. Second, the mitochondrial outer membrane enzyme glycerol-3-phosphate acyltransferase esterifies an acyl-group to the sn-1 position of sn-glycerol 3-phosphate to form 1-acyl-sn-glycerol 3-phosphate (lysophosphatidic acid or LPA). Third, the enzyme 1-acyl-sn-glycerol-3-phosphate acyltransferase converts LPA into phosphatidic acid (PA or 1,2-diacyl-sn-glycerol 3-phosphate) by esterifying an acyl-group to the sn-2 position of the glycerol backbone. PA is then transferred to the inner mitochondrial membrane to continue cardiolipin synthesis. Fourth, magnesium-dependent phosphatidate cytidylyltransferase catalyzes the conversion of PA into CDP-diacylglycerol. Fifth, CDP-diacylglycerol--glycerol-3-phosphate 3-phosphatidyltransferase synthesizes phosphatidylglycerophosphate (PGP). Sixth, phosphatidylglycerophosphatase and protein-tyrosine phosphatase dephosphorylates PGP to form phosphatidylglycerol (PG). Last, cardiolipin synthase catalyzes the synthesis of cardiolipin by transferring a phosphatidyl group from a second CDP-diacylglycerol to PG. It requires a divalent metal cation cofactor.

Reactions among these elements
1. Dihydroxyacetone phosphate + NADH => Glycerol 3-phosphate + NAD; catalysed by Glycerol-3-phosphate dehydrogenase [NAD(+)], cytoplasmic (GPD1)
2. Isotridecanoyl-CoA + Glycerol 3-phosphate => Coenzyme A + LysoPA(i-13:0/0:0); catalysed by Glycerol-3-phosphate acyltransferase (GPAM)
3. LysoPA(i-13:0/0:0) + Isopentadecanoyl-CoA => PA(i-13:0/i-15:0) + Coenzyme A; catalysed by 1-Acyl-sn-glycerol-3-phosphate acyltransferase epsilon (AGPAT5)
4. Cytidine triphosphate + PA(i-13:0/i-15:0) => Pyrophosphate + CDP-DG(i-13:0/i-15:0); catalysed by Phosphatidate cytidylyltransferase 2 (CDS2)
5. CDP-DG(i-13:0/i-15:0) + Glycerol 3-phosphate => PGP(i-13:0/i-15:0) + Cytidine monophosphate; catalysed by CDP-diacylglycerol--glycerol-3-phosphate 3-phosphatidyltransferase, mitochondrial (PGS1)

Proteins
Glycerol-3-phosphate dehydrogenase [NAD(+)], cytoplasmic (GPD1, P21695); 1-Acyl-sn-glycerol-3-phosphate acyltransferase epsilon (AGPAT5, Q9NUQ2); Phosphatidate cytidylyltransferase 2 (CDS2, O95674); CDP-diacylglycerol--glycerol-3-phosphate 3-phosphatidyltransferase, mitochondrial (PGS1, Q32NB8); Phosphatidylglycerophosphatase and protein-tyrosine phosphatase 1 (PTPMT1, Q8WUK0); Cardiolipin synthase (CRLS1, Q9UJA2); Glycerol-3-phosphate acyltransferase

Genes in the diagram
GPAM

Metabolites
CDP-DG(i-13:0/i-15:0); Coenzyme A; Cytidine monophosphate; Cytidine triphosphate; Dihydroxyacetone phosphate; Glycerol 3-phosphate; Hydrogen Ion; Isopentadecanoyl-CoA; Isotridecanoyl-CoA; LysoPA(i-13:0/0:0); NAD; NADH; PA(i-13:0/i-15:0); PG(16:0/16:0); PGP(i-13:0/i-15:0); Phosphate; Pyrophosphate; Water

References
PMID 16678169, PMID 21173190, PMID 22409430, PMID 16460752, PMID 24549054, PMID 7772607, PMID 14702039, PMID 17974005